One subsystem of KBase model GCF_000092125.1, a genome-scale metabolic model of Allomeiothermus silvanus DSM 9946: 29 reactions and 19 genes.
The model file names no subsystems; reactions are grouped by the subsystem or pathway that their identifiers have in BiGG, VMH, KEGG or MetaCyc, so a group may be only a fragment of its pathway.

1. biotin-carboxyl-carrier-protein:carbon-dioxide ligase (ADP-forming), EC 6.3.4.14
   ATP + H2CO3 + Holo-[carboxylase] <=> ADP + Phosphate + H+ + Carboxybiotin-carboxyl-carrier protein  (cytosol)
   Genes: MESIL_RS05680 and MESIL_RS10205 and MESIL_RS10200

2. Dodecanoyl-[acyl-carrier protein]:malonyl-CoA C-acyltransferase(decarboxylating, oxoacyl- and enoyl-reducing), EC 1.3.1.9, 2.3.1.86
   NADH + 2 H+ + (2E)-Dodecenoyl-[acp] => NAD + Dodecanoyl-ACP  (cytosol)
   Genes: MESIL_RS01550

3. dodecanoyl-[acyl-carrier-protein]:malonyl-[acyl-carrier-protein] C-acyltransferase (decarboxylating), EC 2.3.1.179, 2.3.1.180, 2.3.1.41
   Dodecanoyl-ACP + Malonyl-acyl-carrierprotein- => CO2 + 3-oxotetradecanoyl-acp + ACP  (cytosol)
   Genes: MESIL_RS12840 and MESIL_RS12865

4. (3R)-3-Hydroxytetradecanoyl-[acyl-carrier-protein]:NADP+ oxidoreductase, EC 1.1.1.100, 2.3.1.85, 2.3.1.86
   NADP + HMA <=> NADPH + 3-oxotetradecanoyl-acp  (cytosol)
   Genes: MESIL_RS12855 and MESIL_RS02365 and MESIL_RS00785 and MESIL_RS12425 and MESIL_RS04895 and MESIL_RS12850 and MESIL_RS13465 and MESIL_RS05930

5. [Acyl-carrier-protein] acetyltransferase
   CoA + H+ + hexadecanoyl-acp <=> Palmitoyl-CoA + ACP  (cytosol)
   Genes: MESIL_RS12845

6. Malonyl-CoA:[acyl-carrier-protein] S-malonyltransferase, EC 2.3.1.39, 2.3.1.85, 2.3.1.86
   H+ + Malonyl-CoA + ACP <=> CoA + Malonyl-acyl-carrierprotein-  (cytosol)
   Genes: MESIL_RS12845

7. butyryl-[acyl-carrier protein]:malonyl-[acyl-carrier-protein] C-acyltransferase (decarboxylating), EC 2.3.1.179, 2.3.1.180, 2.3.1.41
   Butyryl-ACP + Malonyl-acyl-carrierprotein- => CO2 + 3-Oxohexanoyl-[acp] + ACP  (cytosol)
   Genes: MESIL_RS12840 and MESIL_RS12865

8. (3R)-3-Hydroxyhexanoyl-[acyl-carrier-protein]:NADP+ oxidoreductase, EC 1.1.1.100, 2.3.1.85, 2.3.1.86
   NADP + D-3-Hydroxyhexanoyl-[acp] <=> NADPH + 3-Oxohexanoyl-[acp]  (cytosol)
   Genes: MESIL_RS12855 and MESIL_RS02365 and MESIL_RS00785 and MESIL_RS12425 and MESIL_RS04895 and MESIL_RS12850 and MESIL_RS13465 and MESIL_RS05930

9. acetyl-CoA:[acyl-carrier-protein] S-acetyltransferase, EC 2.3.1.179, 2.3.1.180, 2.3.1.38
   Acetyl-CoA + ACP <=> CoA + Acetyl-ACP  (cytosol)
   Genes: MESIL_RS12840 and MESIL_RS12865

10. Acyl-[acyl-carrier-protein]:malonyl-[acyl-carrier-protein] C-acyltransferase (decarboxylating), EC 2.3.1.179, 2.3.1.180, 2.3.1.41
   Malonyl-acyl-carrierprotein- + Acetyl-ACP => CO2 + Acetoacetyl-ACP + ACP  (cytosol)
   Genes: MESIL_RS12840 and MESIL_RS12865

11. (3R)-3-Hydroxybutanoyl-[acyl-carrier protein]:NADP+ oxidoreductase, EC 1.1.1.100, 2.3.1.85, 2.3.1.86
   NADP + (R)-3-Hydroxybutanoyl-[acyl-carrier protein] <=> NADPH + Acetoacetyl-ACP  (cytosol)
   Genes: MESIL_RS12855 and MESIL_RS02365 and MESIL_RS00785 and MESIL_RS12425 and MESIL_RS04895 and MESIL_RS12850 and MESIL_RS13465 and MESIL_RS05930

12. fatty-acyl-ACP synthase (n-C14:0ACP), mitochondrial
   H2O + 2 NADP + CO2 + Myristoyl-ACP + ACP => 2 NADPH + 2 H+ + Dodecanoyl-ACP + Malonyl-acyl-carrierprotein-  (cytosol)

13. hexanoyl-[acyl-carrier protein]:malonyl-[acyl-carrier-protein] C-acyltransferase (decarboxylating), EC 2.3.1.179, 2.3.1.180, 2.3.1.41
   H+ + Hexanoyl-ACP + Malonyl-acyl-carrierprotein- => CO2 + 3-oxooctanoyl-acp + ACP  (cytosol)
   Genes: MESIL_RS12840 and MESIL_RS12865

14. (3R)-3-Hydroxyoctanoyl-[acyl-carrier-protein]:NADP+ oxidoreductase, EC 1.1.1.100, 2.3.1.85, 2.3.1.86
   NADP + (R)-3-Hydroxyoctanoyl-[acyl-carrier protein] <=> NADPH + H+ + 3-oxooctanoyl-acp  (cytosol)
   Genes: MESIL_RS12855 and MESIL_RS02365 and MESIL_RS00785 and MESIL_RS12425 and MESIL_RS04895 and MESIL_RS12850 and MESIL_RS13465 and MESIL_RS05930

15. Decanoyl-[acyl-carrier protein]:malonyl-[acyl-carrier-protein] C-acyltransferase (decarboxylating), EC 2.3.1.179, 2.3.1.180, 2.3.1.41
   Decanoyl-ACP + Malonyl-acyl-carrierprotein- => CO2 + 3-oxododecanoyl-acp + ACP  (cytosol)
   Genes: MESIL_RS12840 and MESIL_RS12865

16. (3R)-3-Hydroxydodecanoyl-[acyl-carrier-protein]:NADP+ oxidoreductase, EC 1.1.1.100, 2.3.1.85, 2.3.1.86
   NADP + D-3-Hydroxydodecanoyl-[acp] <=> NADPH + 3-oxododecanoyl-acp  (cytosol)
   Genes: MESIL_RS12855 and MESIL_RS02365 and MESIL_RS00785 and MESIL_RS12425 and MESIL_RS04895 and MESIL_RS12850 and MESIL_RS13465 and MESIL_RS05930

17. Tetradecanoyl-[acyl-carrier protein]:malonyl-[acyl-carrier-protein] C-acyltransferase (decarboxylating), EC 2.3.1.179, 2.3.1.180, 2.3.1.41
   Myristoyl-ACP + Malonyl-acyl-carrierprotein- => CO2 + 3-oxohexadecanoyl-acp + ACP  (cytosol)
   Genes: MESIL_RS12840 and MESIL_RS12865

18. (3R)-3-Hydroxypalmitoyl-[acyl-carrier-protein]:NADP+ oxidoreductase, EC 1.1.1.100, 2.3.1.85, 2.3.1.86
   NADP + R-3-hydroxypalmitoyl-acyl-carrierprotein- <=> NADPH + 3-oxohexadecanoyl-acp  (cytosol)
   Genes: MESIL_RS12855 and MESIL_RS02365 and MESIL_RS00785 and MESIL_RS12425 and MESIL_RS04895 and MESIL_RS12850 and MESIL_RS13465 and MESIL_RS05930

19. Octanoyl-[acyl-carrier protein]:malonyl-[acyl-carrier-protein] C-acyltransferase (decarboxylating), EC 2.3.1.179, 2.3.1.180, 2.3.1.41
   Octanoyl-ACP + Malonyl-acyl-carrierprotein- => CO2 + 3-oxodecanoyl-acp + ACP  (cytosol)
   Genes: MESIL_RS12840 and MESIL_RS12865

20. (3R)-3-Hydroxydecanoyl-[acyl-carrier-protein]:NADP+ oxidoreductase, EC 1.1.1.100, 2.3.1.85, 2.3.1.86
   NADP + (R)-3-Hydroxydecanoyl-[acyl-carrier protein] <=> NADPH + H+ + 3-oxodecanoyl-acp  (cytosol)
   Genes: MESIL_RS12855 and MESIL_RS02365 and MESIL_RS00785 and MESIL_RS12425 and MESIL_RS04895 and MESIL_RS12850 and MESIL_RS13465 and MESIL_RS05930

21. Decanoyl-[acyl-carrier protein]:malonyl-CoA C-acyltransferase(decarboxylating, oxoacyl- and enoyl-reducing), EC 1.3.1.9, 2.3.1.86
   NADH + 2 H+ + (2E)-Decenoyl-[acp] => NAD + Decanoyl-ACP  (cytosol)
   Genes: MESIL_RS01550

22. Butyryl-[acyl-carrier protein]:malonyl-CoA C-acyltransferase(decarboxylating, oxoacyl- and enoyl-reducing), EC 1.3.1.9, 2.3.1.86
   NADH + 2 H+ + But-2-enoyl-[acyl-carrier protein] => NAD + Butyryl-ACP  (cytosol)
   Genes: MESIL_RS01550

23. rxn07579, EC 1.3.1.-, 1.3.1.9
   NADH + H+ + (2E)-Octadecenoyl-[acp] <=> NAD + Stearoyl-[acyl-carrier protein]  (cytosol)
   Genes: MESIL_RS01550

24. fatty-acid--CoA ligase (hexadecenoate), peroxisomal
   ATP + CoA + hexadecenoate => PPi + AMP + Hexadecenoyl-CoA  (cytosol)
   Genes: MESIL_RS11700 and MESIL_RS08010 and MESIL_RS12260 and MESIL_RS07760

25. Octanoyl-[acyl-carrier protein]:malonyl-CoA C-acyltransferase(decarboxylating, oxoacyl- and enoyl-reducing), EC 1.3.1.9, 2.3.1.86
   NADH + H+ + (2E)-Octenoyl-[acp] => NAD + Octanoyl-ACP  (cytosol)
   Genes: MESIL_RS01550

26. Palmitate:CoA ligase (AMP-forming), EC 6.2.1.3
   ATP + CoA + Palmitate => PPi + AMP + H+ + Palmitoyl-CoA  (cytosol)
   Genes: MESIL_RS11700 and MESIL_RS08010 and MESIL_RS12260 and MESIL_RS07760

27. Hexadecanoyl-[acyl-carrier protein]:malonyl-CoA C-acyltransferase(decarboxylating, oxoacyl- and enoyl-reducing), EC 1.3.1.9, 2.3.1.86
   NADH + H+ + (2E)-Hexadecenoyl-[acp] => NAD + hexadecanoyl-acp  (cytosol)
   Genes: MESIL_RS01550

28. Tetradecanoyl-[acyl-carrier protein]:malonyl-CoA C-acyltransferase(decarboxylating, oxoacyl- and enoyl-reducing), EC 1.3.1.9, 2.3.1.86
   NADH + 2 H+ + (2E)-Tetradecenoyl-[acp] => NAD + Myristoyl-ACP  (cytosol)
   Genes: MESIL_RS01550

29. Hexanoyl-[acyl-carrier protein]:malonyl-CoA C-acyltransferase(decarboxylating, oxoacyl- and enoyl-reducing), EC 1.3.1.9, 2.3.1.86
   NADH + H+ + (2E)-Hexenoyl-[acp] => NAD + Hexanoyl-ACP  (cytosol)
   Genes: MESIL_RS01550

Subsystem: Fatty acid biosynthesis